Cardiolipin Biosynthesis CL(8:0/14:0/21:0/i-22:0) (SMP0309027)

Organism: Mus musculus
Category: Metabolite Pathway / Metabolic

Description
Cardiolipin (CL) is an important component of the inner mitochondrial membrane where it constitutes about 20% of the total lipid composition. It is essential for the optimal function of numerous enzymes that are involved in mitochondrial energy metabolism (Wikipedia). Cardiolipin biosynthesis occurs mainly in the mitochondria, but there also exists an alternative synthesis route for CDP-diacylglycerol that takes place in the endoplasmic reticulum. This second route may supplement this pathway. All membrane-localized enzymes are coloured dark green in the image. First, dihydroxyacetone phosphate (or glycerone phosphate) from glycolysis is used by the cytosolic enzyme glycerol-3-phosphate dehydrogenase [NAD(+)] to synthesize sn-glycerol 3-phosphate. Second, the mitochondrial outer membrane enzyme glycerol-3-phosphate acyltransferase esterifies an acyl-group to the sn-1 position of sn-glycerol 3-phosphate to form 1-acyl-sn-glycerol 3-phosphate (lysophosphatidic acid or LPA). Third, the enzyme 1-acyl-sn-glycerol-3-phosphate acyltransferase converts LPA into phosphatidic acid (PA or 1,2-diacyl-sn-glycerol 3-phosphate) by esterifying an acyl-group to the sn-2 position of the glycerol backbone. PA is then transferred to the inner mitochondrial membrane to continue cardiolipin synthesis. Fourth, magnesium-dependent phosphatidate cytidylyltransferase catalyzes the conversion of PA into CDP-diacylglycerol. Fifth, CDP-diacylglycerol--glycerol-3-phosphate 3-phosphatidyltransferase synthesizes phosphatidylglycerophosphate (PGP). Sixth, phosphatidylglycerophosphatase and protein-tyrosine phosphatase dephosphorylates PGP to form phosphatidylglycerol (PG). Last, cardiolipin synthase catalyzes the synthesis of cardiolipin by transferring a phosphatidyl group from a second CDP-diacylglycerol to PG. It requires a divalent metal cation cofactor.

Reactions among these elements
1. Dihydroxyacetone phosphate + NADH => Glycerol 3-phosphate + NAD; catalyst: Glycerol-3-phosphate dehydrogenase [NAD(+)], cytoplasmic (Gpd1)
2. Octanoyl-CoA + Glycerol 3-phosphate => Coenzyme A + LysoPA(8:0/0:0); catalyst: Glycerol-3-phosphate acyltransferase (Gpam)
3. LysoPA(8:0/0:0) + Tetradecanoyl-CoA  => Coenzyme A + PA(8:0/14:0); catalyst: 1-Acyl-sn-glycerol-3-phosphate acyltransferase epsilon

Proteins
Glycerol-3-phosphate dehydrogenase [NAD(+)], cytoplasmic (Gpd1, P13707); Glycerol-3-phosphate dehydrogenase [NAD(+)], cytoplasmic (Gpd1, Q5DTS5); 1-Acyl-sn-glycerol-3-phosphate acyltransferase epsilon (Agpat5, Q9D1E8); 1-acyl-sn-glycerol-3-phosphate acyltransferase epsilon (Agpat5, Q8CGN6); Phosphatidate cytidylyltransferase 2 (Cds2, Q99L43); Phosphatidate cytidylyltransferase 2 (Cds2, Q6NSU1); CDP-diacylglycerol--glycerol-3-phosphate 3-phosphatidyltransferase, mitochondrial (Pgs1, Q8BHF7); CDP-diacylglycerol--glycerol-3-phosphate 3-phosphatidyltransferase, mitochondrial (Pgs1, Q8R4R7); Phosphatidylglycerophosphatase and protein-tyrosine phosphatase 1 (Ptpmt1, Q66GT5); Phosphatidylglycerophosphatase and protein-tyrosine phosphatase 1 (Ptpmt1, Q9D622); Glycerol-3-phosphate acyltransferase; Cardiolipin synthase

Genes in the diagram
Gpam, Crls1

Metabolites
Coenzyme A; Cytidine monophosphate; Cytidine triphosphate; Dihydroxyacetone phosphate; Glycerol 3-phosphate; Hydrogen Ion; LysoPA(8:0/0:0); NAD; NADH; Octanoyl-CoA; PA(8:0/14:0); PG(16:0/16:0); Phosphate; Pyrophosphate; Tetradecanoyl-CoA ; Water

References
PMID 3027100, PMID 3755721, PMID 3015943, PMID 1721057, PMID 16682971, PMID 16141072